Purine metabolism in Aeromonas veronii
Subsystem of KBase model GCF_001593245.1, a genome-scale metabolic model of Aeromonas veronii. It holds 68 reactions and 53 genes.
The model file names no subsystems; reactions are grouped by the subsystem or pathway that their identifiers have in BiGG, VMH, KEGG or MetaCyc, so a group may be only a fragment of its pathway.

1. ATP:AMP phosphotransferase (rxn00097_c0), EC 2.7.4.3
   ATP + AMP + H+ ⇌ 2 ADP  (cytosol)
   Genes: AMS64_RS11125

2. 1-(5-Phospho-D-ribosyl)-5-amino-4-imidazolecarboxylate carboxy-lyase (rxn02938_c0), EC 4.1.1.21
   H+ + 5'-Phosphoribosyl-4-carboxy-5-aminoimidazole → CO2 + AIR  (cytosol)
   Genes: (AMS64_RS00170 and AMS64_RS22330 and AMS64_RS00165) or AMS64_RS00170 or (AMS64_RS22330 and AMS64_RS00165)

3. 2-(Formamido)-N1-(5-phosphoribosyl)acetamidine cyclo-ligase (ADP-forming) (rxn02937_c0), EC 6.3.3.1
   ATP + 5'-Phosphoribosylformylglycinamidine ⇌ ADP + Phosphate + H+ + AIR  (cytosol)
   Genes: AMS64_RS15480

4. 2'-Deoxyguanosine 5'-monophosphate phosphohydrolase (rxn01445_c0), EC 3.1.3.5
   H2O + dGMP → Phosphate + Deoxyguanosine  (cytosol)
   Genes: AMS64_RS06805 and AMS64_RS05795 and AMS64_RS08600

5. dGTP triphosphohydrolase (rxn01352_c0), EC 3.1.5.1
   H2O + dGTP ⇌ Deoxyguanosine + Triphosphate  (cytosol)
   Genes: AMS64_RS19505

6. Deoxyguanosine:orthophosphate ribosyltransferase (rxn01446_c0), EC 2.4.2.1, 2.4.2.4
   Phosphate + Deoxyguanosine ⇌ Guanine + deoxyribose-1-phosphate  (cytosol)
   Genes: AMS64_RS22605 and AMS64_RS16815 and AMS64_RS20095

7. guanosine:phosphate alpha-D-ribosyltransferase (rxn01548_c0), EC 2.4.2.1, 2.4.2.15
   Phosphate + Guanosine ⇌ Guanine + Ribose 1-phosphate  (cytosol)
   Genes: AMS64_RS22605 and AMS64_RS16815 and AMS64_RS20095

8. GMP:diphosphate 5-phospho-alpha-D-ribosyltransferase (rxn00915_c0), EC 2.4.2.22, 2.4.2.7, 2.4.2.8
   PRPP + Guanine → PPi + H+ + GMP  (cytosol)
   Genes: AMS64_RS04915 or AMS64_RS19305

9. inosine-5'-phosphate:NADP+ oxidoreductase (aminating) (rxn00837_c0), EC 1.6.6.8, 1.7.1.7
   NADPH + 2 H+ + GMP → NADP + NH3 + IMP  (cytosol)
   Genes: AMS64_RS06405

10. IMP:L-aspartate ligase (GDP-forming) (rxn00838_c0), EC 6.3.4.4
   GTP + L-Aspartate + IMP → Phosphate + GDP + 2 H+ + Adenylosuccinate  (cytosol)
   Genes: AMS64_RS06900

11. N6-(1,2-dicarboxyethyl)AMP AMP-lyase (fumarate-forming) (rxn00800_c0), EC 4.3.2.2
   Adenylosuccinate ⇌ AMP + Fumarate  (cytosol)
   Genes: AMS64_RS07600

12. 1-(5'-Phosphoribosyl)-5-amino-4-(N-succinocarboxamide)-imidazole AMP-lyase (rxn03136_c0), EC 4.3.2.2
   SAICAR ⇌ H+ + Fumarate + AICAR  (cytosol)
   Genes: AMS64_RS07600

13. 10-Formyltetrahydrofolate:5'-phosphoribosyl-5-amino-4-imidazolecarboxamide formyltransferase (rxn03137_c0), EC 2.1.2.3
   10-Formyltetrahydrofolate + AICAR ⇌ Tetrahydrofolate + FAICAR  (cytosol)
   Genes: AMS64_RS19865

14. 10-Formyltetrahydrofolate:5'-phosphoribosylglycinamide formyltransferase (rxn03004_c0), EC 2.1.2.2
   10-Formyltetrahydrofolate + GAR ⇌ H+ + Tetrahydrofolate + N-Formyl-GAR  (cytosol)
   Genes: AMS64_RS15485

15. 5'-Phosphoribosylformylglycinamide:L-glutamine amido-ligase (ADP-forming) (rxn03084_c0), EC 6.3.5.3
   H2O + ATP + L-Glutamine + N-Formyl-GAR → ADP + Phosphate + L-Glutamate + H+ + 5'-Phosphoribosylformylglycinamidine  (cytosol)
   Genes: AMS64_RS11580

16. IMP 1,2-hydrolase (decyclizing) (rxn00832_c0), EC 2.1.2.3, 3.5.4.10
   H2O + IMP ⇌ FAICAR  (cytosol)
   Genes: AMS64_RS19865

17. Inosine 5'-monophosphate phosphohydrolase (rxn00831_c0), EC 3.1.3.5, 3.1.3.99
   H2O + IMP → Phosphate + Inosine  (cytosol)
   Genes: AMS64_RS06805 and AMS64_RS05795 and AMS64_RS08600

18. inosine:phosphate alpha-D-ribosyltransferase (rxn01358_c0), EC 2.4.2.1, 2.4.2.15
   Phosphate + Inosine ⇌ HYXN + Ribose 1-phosphate  (cytosol)
   Genes: AMS64_RS22605 and AMS64_RS16815 and AMS64_RS20095

19. IMP:diphosphate phospho-D-ribosyltransferase (rxn00836_c0), EC 2.4.2.8
   PRPP + HYXN → PPi + H+ + IMP  (cytosol)
   Genes: AMS64_RS04915

20. IMP:NAD+ oxidoreductase (rxn00834_c0), EC 1.1.1.205
   H2O + NAD + IMP ⇌ NADH + H+ + XMP  (cytosol)
   Genes: AMS64_RS10975

21. Xanthosine 5'-phosphate phosphohydrolase (rxn01961_c0), EC 3.1.3.5
   H2O + XMP → Phosphate + Xanthosine  (cytosol)
   Genes: AMS64_RS06805 and AMS64_RS05795 and AMS64_RS08600

22. Xanthosine ribohydrolase (rxn01545_c0), EC 3.2.2.1, 3.2.2.8
   H2O + Xanthosine ⇌ D-Ribose + XAN  (cytosol)
   Genes: AMS64_RS12920 and AMS64_RS16370

23. Adenosine ribohydrolase (rxn00927_c0), EC 3.2.2.1, 3.2.2.7, 3.2.2.8
   H2O + Adenosine ⇌ D-Ribose + Adenine  (cytosol)
   Genes: AMS64_RS12920 and AMS64_RS16370

24. Inosine ribohydrolase (rxn01299_c0), EC 3.2.2.1, 3.2.2.2, 3.2.2.8
   H2O + Inosine ⇌ D-Ribose + HYXN  (cytosol)
   Genes: AMS64_RS12920 and AMS64_RS16370

25. Guanosine ribohydrolase (rxn01226_c0), EC 3.2.2.1, 3.2.2.8
   H2O + Guanosine ⇌ D-Ribose + Guanine  (cytosol)
   Genes: AMS64_RS12920 and AMS64_RS16370

26. Guanine aminohydrolase (rxn01225_c0), EC 3.5.4.3
   H2O + H+ + Guanine → NH3 + XAN  (cytosol)
   Genes: AMS64_RS09030

27. hypoxanthine:NAD+ oxidoreductase (rxn01297_c0), EC 1.17.1.4
   H2O + NAD + HYXN ⇌ NADH + H+ + XAN  (cytosol)
   Genes: AMS64_RS09045 or AMS64_RS09050 or AMS64_RS09055

28. xanthine:NAD+ oxidoreductase (rxn01522_c0), EC 1.1.1.204, 1.17.1.4
   H2O + NAD + XAN → NADH + H+ + Urate  (cytosol)
   Genes: AMS64_RS09045 and AMS64_RS09050 and AMS64_RS09055

29. XMP:pyrophosphate phosphoribosyltransferase (rxn01544_c0), EC 2.4.2.22, 2.4.2.8
   PRPP + XAN → PPi + H+ + XMP  (cytosol)
   Genes: AMS64_RS04915 or AMS64_RS19305

30. Xanthosine-5'-phosphate:L-glutamine amido-ligase (AMP-forming) (rxn00917_c0), EC 6.3.5.2
   H2O + ATP + L-Glutamine + XMP → PPi + AMP + L-Glutamate + 3 H+ + GMP  (cytosol)

31. Guanosine 5'-monophosphate phosphohydrolase (rxn00913_c0), EC 3.1.3.5
   H2O + GMP → Phosphate + Guanosine  (cytosol)
   Genes: AMS64_RS06805 and AMS64_RS05795 and AMS64_RS08600

32. ATP:guanosine 5'-phosphotransferase (rxn00914_c0), EC 2.7.1.73
   ATP + Guanosine ⇌ ADP + H+ + GMP  (cytosol)
   Genes: AMS64_RS11110

33. ATP:GMP phosphotransferase (rxn00239_c0), EC 2.7.4.8
   ATP + H+ + GMP ⇌ ADP + GDP  (cytosol)
   Genes: AMS64_RS00250 and AMS64_RS00255

34. Xanthosine:orthophosphate ribosyltransferase (rxn01649_c0), EC 2.4.2.-, 2.4.2.1
   Phosphate + Xanthosine ⇌ XAN + Ribose 1-phosphate  (cytosol)
   Genes: AMS64_RS22605 and AMS64_RS16815 and AMS64_RS20095

35. Adenosine:phosphate alpha-D-ribosyltransferase (rxn01138_c0), EC 2.4.2.1
   Phosphate + Adenosine ⇌ Adenine + Ribose 1-phosphate  (cytosol)
   Genes: AMS64_RS22605 and AMS64_RS16815 and AMS64_RS20095

36. AMP:diphosphate phospho-D-ribosyltransferase (rxn00139_c0), EC 2.4.2.7, 2.4.2.8
   PRPP + Adenine → PPi + AMP + H+  (cytosol)
   Genes: AMS64_RS08515

37. Deoxyadenosine:orthophosphate ribosyltransferase (rxn01859_c0), EC 2.4.2.1
   Phosphate + Deoxyadenosine ⇌ Adenine + deoxyribose-1-phosphate  (cytosol)
   Genes: AMS64_RS22605 and AMS64_RS16815 and AMS64_RS20095

38. Deoxyinosine:orthophosphate ribosyltransferase (rxn01985_c0), EC 2.4.2.1, 2.4.2.4
   Phosphate + Deoxyinosine ⇌ HYXN + deoxyribose-1-phosphate  (cytosol)
   Genes: AMS64_RS22605 and AMS64_RS16815 and AMS64_RS20095

39. ATP:inosine 5'-phosphotransferase (rxn00835_c0), EC 2.7.1.73
   ATP + Inosine ⇌ ADP + H+ + IMP  (cytosol)
   Genes: AMS64_RS11110

40. 2'-Deoxyguanosine 5'-triphosphate:oxydized-thioredoxin 2'-oxidoreductase (rxn05234_c0), EC 1.17.4.2
   GTP + trdrd → H2O + dGTP + trdox  (cytosol)
   Genes: AMS64_RS17630

41. ATP:dGDP phosphotransferase (rxn01353_c0), EC 2.7.4.6
   ATP + dGDP ⇌ ADP + dGTP  (cytosol)
   Genes: AMS64_RS11635

42. rxn04457 (rxn04457_c0)
   5-Hydroxy-2-oxo-4-ureido-2,5-dihydro-1H-imidazole-5-carboxylate → CO2 + (R)-Allantoin  (cytosol)

43. 5-phosphoribosylamine:diphosphate phospho-alpha-D-ribosyltransferase (glutamate-amidating) (rxn00790_c0), EC 2.4.2.14
   H2O + L-Glutamine + PRPP → PPi + L-Glutamate + H+ + 5-Phosphoribosylamine  (cytosol)
   Genes: AMS64_RS11135

44. 5-Phospho-D-ribosylamine:glycine ligase (ADP-forming) (rxn02895_c0), EC 6.3.4.13
   ATP + Glycine + 5-Phosphoribosylamine → ADP + Phosphate + H+ + GAR  (cytosol)
   Genes: AMS64_RS19860

45. ATP:GDP phosphotransferase (rxn00237_c0), EC 2.7.4.6
   ATP + GDP ⇌ ADP + GTP  (cytosol)
   Genes: AMS64_RS11635

46. Adenosine 5'-monophosphate phosphohydrolase (rxn00132_c0), EC 3.1.3.5
   H2O + AMP → Phosphate + Adenosine  (cytosol)
   Genes: AMS64_RS06805 and AMS64_RS05795 and AMS64_RS08600

47. Adenosine aminohydrolase (rxn01137_c0), EC 3.5.4.4
   H2O + H+ + Adenosine → NH3 + Inosine  (cytosol)
   Genes: AMS64_RS14645 and AMS64_RS22405

48. P1,P4-bis(5'-adenosyl)-tetraphosphate nucleotidebisphosphohydrolase (rxn00095_c0), EC 3.6.1.41
   H2O + AppppA → 2 ADP  (cytosol)
   Genes: AMS64_RS19355

49. ATP:(d)GMP phosphotransferase (rxn01509_c0), EC 2.7.4.12, 2.7.4.8
   ATP + H+ + dGMP ⇌ ADP + dGDP  (cytosol)
   Genes: AMS64_RS00250 and AMS64_RS00255

50. 1-(5-Phosphoribosyl)-5-amino-4-carboxyimidazole:L-aspartate ligase (ADP-forming) (rxn03147_c0), EC 6.3.2.6
   ATP + L-Aspartate + 5'-Phosphoribosyl-4-carboxy-5-aminoimidazole → ADP + Phosphate + H+ + SAICAR  (cytosol)
   Genes: AMS64_RS19545

51. ATP:IDP phosphotransferase (rxn00515_c0), EC 2.7.4.6
   ATP + IDP ⇌ ADP + ITP  (cytosol)
   Genes: AMS64_RS11635

52. ADPribose ribophosphohydrolase (rxn00775_c0), EC 3.6.1.-, 3.6.1.13, 3.6.1.21
   H2O + ADPribose → AMP + 2 H+ + ribose-5-phosphate  (cytosol)
   Genes: AMS64_RS04010

53. 2'-Deoxyadenosine 5'-diphosphate:oxidized-thioredoxin 2'-oxidoreductase (rxn05231_c0), EC 1.17.4.1
   ADP + trdrd → H2O + dADP + trdox  (cytosol)
   Genes: AMS64_RS09290 or AMS64_RS09295

54. ATP:dAMP phosphotransferase (rxn01127_c0), EC 2.7.4.11, 2.7.4.3
   ATP + H+ + dAMP ⇌ ADP + dADP  (cytosol)
   Genes: AMS64_RS11125

55. ATP:dADP phosphotransferase (rxn00839_c0), EC 2.7.4.6
   ATP + dADP ⇌ ADP + dATP  (cytosol)
   Genes: AMS64_RS11635

56. ATP:sulfate adenylyltransferase (rxn00379_c0), EC 2.7.7.4
   ATP + Sulfate ⇌ PPi + APS  (cytosol)
   Genes: AMS64_RS04710 or AMS64_RS04715

57. ATP:adenylylsulfate 3'-phosphotransferase (rxn00361_c0), EC 2.7.1.25
   ATP + APS ⇌ ADP + 3-phosphoadenylylsulfate + H+  (cytosol)
   Genes: AMS64_RS04725

58. ATP:GTP 3'-diphosphotransferase (rxn00303_c0), EC 2.7.6.5
   ATP + GTP ⇌ AMP + 2 H+ + Guanosine 5'-triphosphate,3'-diphosphate  (cytosol)
   Genes: AMS64_RS04980 or AMS64_RS00265

59. Guanosine 3'-diphosphate 5'-triphosphate 5'-phosphohydrolase (rxn02449_c0), EC 3.6.1.11, 3.6.1.40
   H2O + Guanosine 5'-triphosphate,3'-diphosphate → Phosphate + H+ + Guanosine 3',5'-bis(diphosphate)  (cytosol)
   Genes: AMS64_RS00760

60. guanosine-3',5'-bis(diphosphate) 3'-diphosphohydrolase (rxn00242_c0), EC 3.1.7.2
   H2O + Guanosine 3',5'-bis(diphosphate) → PPi + GDP  (cytosol)
   Genes: AMS64_RS04980 and AMS64_RS00265

61. ATP diphosphate-lyase (cyclizing; 3',5'-cyclic-AMP-forming) (rxn00065_c0), EC 4.6.1.1
   ATP → PPi + H+ + cAMP  (cytosol)
   Genes: (AMS64_RS22665 and AMS64_RS02700 and AMS64_RS08240) or (AMS64_RS22665 and AMS64_RS08240 and AMS64_RS02700)

62. 2',3'-Cyclic AMP 3'-nucleotidohydrolase (rxn02521_c0), EC 3.1.4.16
   H2O + 2',3'-Cyclic AMP → H+ + 3'-AMP  (cytosol)
   Genes: AMS64_RS01505

63. 2',3'-Cyclic GMP 3'-nucleotidohydrolase (rxn03483_c0), EC 3.1.4.16
   H2O + 2',3'-Cyclic GMP → H+ + Gp  (cytosol)
   Genes: AMS64_RS01505

64. 2'-Deoxyadenosine 5'-monophosphate phosphohydrolase (rxn01507_c0), EC 3.1.3.5
   H2O + dAMP → Phosphate + Deoxyadenosine  (cytosol)
   Genes: AMS64_RS06805 and AMS64_RS05795 and AMS64_RS08600

65. Deoxyadenosine aminohydrolase (rxn01858_c0), EC 3.5.4.4
   H2O + H+ + Deoxyadenosine → NH3 + Deoxyinosine  (cytosol)
   Genes: AMS64_RS14645 and AMS64_RS22405

66. 2'-Deoxyguanosine 5'-diphosphate:oxidized-thioredoxin 2'-oxidoreductase (rxn05233_c0), EC 1.17.4.1
   GDP + trdrd → H2O + dGDP + trdox  (cytosol)
   Genes: AMS64_RS09290 or AMS64_RS09295

67. ATP:carbamate phosphotransferase (rxn00114_c0), EC 2.7.2.2
   ATP + CO2 + NH3 ⇌ ADP + 2 H+ + Carbamoylphosphate  (cytosol)
   Genes: AMS64_RS22260

68. 2'-Deoxyadenosine 5'-triphosphate:oxydized-thioredoxin 2'-oxidoreductase (rxn05232_c0), EC 1.17.4.2
   ATP + trdrd → H2O + dATP + trdox  (cytosol)
   Genes: AMS64_RS17630

Genes: AMS64_RS04915, AMS64_RS22605, AMS64_RS16815, AMS64_RS20095, AMS64_RS07600, AMS64_RS09045, AMS64_RS09050, AMS64_RS09055, AMS64_RS04725, AMS64_RS04980, AMS64_RS00265, AMS64_RS06405, AMS64_RS11125, AMS64_RS06805, AMS64_RS05795, AMS64_RS08600, AMS64_RS00170, AMS64_RS22330, AMS64_RS00165, AMS64_RS17630, AMS64_RS00760, AMS64_RS12920, AMS64_RS16370, AMS64_RS08515, AMS64_RS11135, AMS64_RS11635, AMS64_RS06900, AMS64_RS19505, AMS64_RS19355, AMS64_RS00250, AMS64_RS00255, AMS64_RS19305, AMS64_RS19545, AMS64_RS19865, AMS64_RS04010, AMS64_RS19860, AMS64_RS09290, AMS64_RS09295, AMS64_RS04710, AMS64_RS04715, AMS64_RS11110, AMS64_RS22665, AMS64_RS02700, AMS64_RS08240, AMS64_RS15480, AMS64_RS01505, AMS64_RS10975, AMS64_RS11580, AMS64_RS22260, AMS64_RS09030, AMS64_RS15485, AMS64_RS14645, AMS64_RS22405